371601.815 (emmamglass/ProbioticsAndWomensHealth): Benzoate degradation
Organism: Bacteroides xylanisolvens
6 reactions and 6 genes.
The model file names no subsystems; reactions are grouped by the subsystem or pathway that their identifiers have in BiGG, VMH, KEGG or MetaCyc, so a group may be only a fragment of its pathway.
Identifiers like bsa:Bacsa_1222 are KEGG genes, often of other species, which seem to stand in for this genome's matching genes.

1. 4-Carboxymuconolactone carboxy-lyase (rxn02483_c), EC 4.1.1.44
   4-Carboxymuconolactone + H+ → 3-oxoadipate-enol-lactone + CO2  (cytosol)
   Genes: bsa:Bacsa_1222 or bxy:BXY_43690

2. 4-Carboxymethylbut-3-en-4-olide enol-lactonohydrolase (rxn02144_c), EC 3.1.1.24
   3-oxoadipate-enol-lactone + H2O ⇌ 3-Oxoadipate + H+  (cytosol)
   Genes: bdo:EL88_16405

3. 2,5-Dihydro-5-oxofuran-2-acetate lyase (decyclizing) (rxn15641_c), EC 5.5.1.1
   cis,cis-Muconate + H+ ⇌ (+)-Muconolactone  (cytosol)
   Genes: rha:RHA1_ro02372

4. Catechol:oxygen 2,3-oxidoreductase(decyclizing) (rxn00587_c), EC 1.13.11.2
   Catechol + O2 → 2-Hydroxymuconic semialdehyde + H+  (cytosol)
   Genes: sdj:NCTC13534_00262

5. 2,3-dihydroxybenzenesulfonate 2,3-dioxygenase (rxn07602_c), EC 1.13.11.2
   3-Sulfocatechol + H2O + O2 → 2-Hydroxymuconate + 2 H+ + Sulfite  (cytosol)
   Genes: sdj:NCTC13534_00262

6. 2-Hydroxy-4-oxobutane-1,2,4-tricarboxylate 2,3-hydro-lyase (rxn03089_c), EC 4.2.1.83
   4-Carboxy-4-hydroxy-2-oxoadipate ⇌ 4-Oxalomesaconate + H2O  (cytosol)
   Genes: pse:NH8B_3548

Genes: bsa:Bacsa_1222, bxy:BXY_43690, rha:RHA1_ro02372, sdj:NCTC13534_00262, bdo:EL88_16405, pse:NH8B_3548